# 2-Oxocarboxylic acid metabolism - Anaerotignum propionicum
KEGG pathway cpro01210
Organism: Anaerotignum propionicum (Prokaryotes > Bacteria > Clostridia > Anaerotignum)
Projected from a reference pathway through KEGG orthologs, so not all of it need apply to this organism.
Class: Pathway map

2-Oxocarboxylic acids, also called 2-oxo acids and alpha-keto acids, are the most elementary set of metabolites that includes pyruvate (2-oxopropanoate), 2-oxobutanoate, oxaloacetate (2-oxosuccinate) and 2-oxoglutarate. This diagram illustrates the architecture of chain extension and modification reaction modules for 2-oxocarboxylic acids. The chain extension module RM001 is a tricarboxylic pathway where acetyl-CoA derived carbon is used to extend the chain length by one. The chain modification modules RM002 (including RM032) and RM033, together with a reductive amination step (RC00006 or RC00036), generate basic and branched-chain amino acids, respectively. The modification module RM030 is used in the biosynthesis of glucosinolates, a class of plant secondary metabolites, for conversion to oxime followed by addition of thio-glucose moiety. Furthermore, the chain extension from 2-oxoadipate to 2-oxosuberate is followed by coenzyme B biosynthesis in methonogenic archaea.

Ornithine biosynthesis, glutamate => ornithine (module M00028, complete in this genome):
(1) L-Glutamate => N-Acetyl-L-glutamate. Acetyl-CoA + L-Glutamate <=> CoA + N-Acetyl-L-glutamate (R00259, EC 2.3.1.1). Catalysed by glutamate N-acetyltransferase / amino-acid N-acetyltransferase: argJ (CPRO_00330).
(2) N-Acetyl-L-glutamate => N-Acetyl-L-glutamate 5-phosphate. ATP + N-Acetyl-L-glutamate <=> ADP + N-Acetyl-L-glutamate 5-phosphate (R02649, EC 2.7.2.8). Catalysed by acetylglutamate kinase: argB (CPRO_00320).
(3) N-Acetyl-L-glutamate 5-phosphate => N-Acetyl-L-glutamate 5-semialdehyde. N-Acetyl-L-glutamate 5-semialdehyde + Orthophosphate + NADP+ <=> N-Acetyl-L-glutamate 5-phosphate + NADPH + H+ (R03443, EC 1.2.1.38). Catalysed by N-acetyl-gamma-glutamyl-phosphate reductase: argC (CPRO_00340).
(4) N-Acetyl-L-glutamate 5-semialdehyde => N-Acetylornithine. N-Acetylornithine + 2-Oxoglutarate <=> N-Acetyl-L-glutamate 5-semialdehyde + L-Glutamate (R02283, EC 2.6.1.11). Catalysed by acetylornithine/N-succinyldiaminopimelate aminotransferase: argD (CPRO_00310).
(5) N-Acetylornithine => L-Ornithine. N-Acetylornithine + L-Glutamate <=> L-Ornithine + N-Acetyl-L-glutamate (R02282, EC 2.3.1.35). Catalysed by glutamate N-acetyltransferase / amino-acid N-acetyltransferase: argJ.

Citrate cycle, first carbon oxidation, oxaloacetate => 2-oxoglutarate (module M00010, complete in this genome):
(1) Oxaloacetate + Acetyl-CoA => Citrate. Citrate + CoA <=> Acetyl-CoA + H2O + Oxaloacetate (R00351, EC 2.3.3.3). Catalysed by citrate (Re)-synthase: leuA_1 (CPRO_08880).
(2) Citrate => Isocitrate. Citrate <=> cis-Aconitate + H2O (R01325, EC 4.2.1.3). Catalysed by aconitate hydratase: hacA (CPRO_08870). Then: Isocitrate <=> cis-Aconitate + H2O (R01900, EC 4.2.1.3). Catalysed by aconitate hydratase: hacA. Alternatively: Citrate <=> Isocitrate (R01324, EC 4.2.1.3). Catalysed by aconitate hydratase: hacA.
(3) Isocitrate => 2-Oxoglutarate. Isocitrate + NAD+ <=> 2-Oxoglutarate + CO2 + NADH + H+ (R00709, EC 1.1.1.41). Catalysed by isocitrate dehydrogenase (NAD+): icd (CPRO_08860).

Leucine biosynthesis, 2-oxoisovalerate => 2-oxoisocaproate (module M00432, complete in this genome):
(1) 3-Methyl-2-oxobutanoic acid + Acetyl-CoA => alpha-Isopropylmalate. alpha-Isopropylmalate + CoA <=> Acetyl-CoA + 3-Methyl-2-oxobutanoic acid + H2O (R01213, EC 2.3.3.13). Catalysed by 2-isopropylmalate synthase: leuA_2 (CPRO_09410).
(2) alpha-Isopropylmalate => (2R,3S)-3-Isopropylmalate. alpha-Isopropylmalate <=> 2-Isopropylmaleate + H2O (R03968, EC 4.2.1.33). Catalysed by 3-isopropylmalate/(R)-2-methylmalate dehydratase large subunit: dmdA (CPRO_09400); 3-isopropylmalate/(R)-2-methylmalate dehydratase small subunit: dmdB (CPRO_09390). Then: (2R,3S)-3-Isopropylmalate <=> 2-Isopropylmaleate + H2O (R04001, EC 4.2.1.33). Catalysed by 3-isopropylmalate/(R)-2-methylmalate dehydratase large subunit: dmdA; 3-isopropylmalate/(R)-2-methylmalate dehydratase small subunit: dmdB.
(3) (2R,3S)-3-Isopropylmalate => 4-Methyl-2-oxopentanoate. (2R,3S)-3-Isopropylmalate + NAD+ <=> (2S)-2-Isopropyl-3-oxosuccinate + NADH + H+ (R04426, EC 1.1.1.85). Catalysed by 3-isopropylmalate dehydrogenase: leuB (CPRO_09380). Then: 4-Methyl-2-oxopentanoate + CO2 <=> (2S)-2-Isopropyl-3-oxosuccinate (R01652). Non-enzymatic.

Pyruvate oxidation, pyruvate => acetyl-CoA (module M00307, complete in this genome):
(1) Pyruvate + Thiamin diphosphate => 2-(alpha-Hydroxyethyl)thiamine diphosphate. Pyruvate + Thiamin diphosphate <=> 2-(alpha-Hydroxyethyl)thiamine diphosphate + CO2 (R00014, EC 2.2.1.6). Catalysed by acetolactate synthase I/II/III large subunit: ilvG (CPRO_07360); acetolactate synthase I/III small subunit: ilvH (CPRO_07370).
(2) 2-(alpha-Hydroxyethyl)thiamine diphosphate + Enzyme N6-(lipoyl)lysine => [Dihydrolipoyllysine-residue acetyltransferase] S-acetyldihydrolipoyllysine + Thiamin diphosphate. Reaction R03270. No gene is listed for this step.
(3) [Dihydrolipoyllysine-residue acetyltransferase] S-acetyldihydrolipoyllysine => Acetyl-CoA + Enzyme N6-(dihydrolipoyl)lysine. Acetyl-CoA + Enzyme N6-(dihydrolipoyl)lysine <=> CoA + [Dihydrolipoyllysine-residue acetyltransferase] S-acetyldihydrolipoyllysine (R02569, EC 2.3.1.12). Catalysed by pyruvate dehydrogenase E2 component (dihydrolipoyllysine-residue acetyltransferase): pdhC_1 (CPRO_10470), pdhC_2 (CPRO_22120), pdhC_3 (CPRO_23380).
* Alternative to steps 1-3: Pyruvate => Acetyl-CoA. Pyruvate + CoA + NAD+ <=> Acetyl-CoA + CO2 + NADH + H+ (R00209, EC 1.2.1.104). Catalysed by dihydrolipoyl dehydrogenase: lpd_1 (CPRO_10480), pdhD_1 (CPRO_11680), lpd_2 (CPRO_22110), pdhD_2 (CPRO_23370); pyruvate dehydrogenase E2 component (dihydrolipoyllysine-residue acetyltransferase): pdhC_1, pdhC_2, pdhC_3. Alternatively: 2 Reduced ferredoxin + Acetyl-CoA + CO2 + 2 H+ <=> 2 Oxidized ferredoxin + Pyruvate + CoA (R01196, EC 1.2.7.1, 1.2.7.11). Catalysed by pyruvate ferredoxin oxidoreductase alpha subunit: padG_2 (CPRO_10270); pyruvate ferredoxin oxidoreductase beta subunit: porB (CPRO_10280); pyruvate ferredoxin oxidoreductase delta subunit: porD_1 (CPRO_10260); pyruvate ferredoxin oxidoreductase gamma subunit: porC_2 (CPRO_10250); 2-oxoglutarate/2-oxoacid ferredoxin oxidoreductase subunit alpha: padG_1 (CPRO_08300); 2-oxoglutarate/2-oxoacid ferredoxin oxidoreductase subunit beta: korB (CPRO_08310); pyruvate-ferredoxin/flavodoxin oxidoreductase: nifJ_1 (CPRO_16190), nifJ_2 (CPRO_23920), nifJ_3 (CPRO_29790). Alternatively: Pyruvate + CoA + Oxidized flavodoxin <=> Acetyl-CoA + CO2 + Reduced flavodoxin (R10866, EC 1.2.8.1). Catalysed by pyruvate-ferredoxin/flavodoxin oxidoreductase: nifJ_1, nifJ_2, nifJ_3.
(4) Enzyme N6-(dihydrolipoyl)lysine => Enzyme N6-(lipoyl)lysine. Enzyme N6-(dihydrolipoyl)lysine + NAD+ <=> Enzyme N6-(lipoyl)lysine + NADH + H+ (R07618, EC 1.8.1.4). Catalysed by dihydrolipoyl dehydrogenase: lpd_1, pdhD_1, lpd_2, pdhD_2.

Valine/isoleucine biosynthesis, pyruvate => valine / 2-oxobutanoate => isoleucine (module M00019, partly present):
(1) Pyruvate => (S)-2-Acetolactate. (S)-2-Acetolactate + CO2 <=> 2 Pyruvate (R00226, EC 2.2.1.6). Catalysed by acetolactate synthase I/II/III large subunit: ilvG; acetolactate synthase I/III small subunit: ilvH.
(2) (S)-2-Acetolactate <=> 3-Hydroxy-3-methyl-2-oxobutanoic acid (R05071, EC 1.1.1.86). Catalysed by ketol-acid reductoisomerase: ilvC (CPRO_07380).
(3) 3-Hydroxy-3-methyl-2-oxobutanoic acid => (R)-2,3-Dihydroxy-3-methylbutanoate. (R)-2,3-Dihydroxy-3-methylbutanoate + NADP+ <=> 3-Hydroxy-3-methyl-2-oxobutanoic acid + NADPH + H+ (R04440, EC 1.1.1.86). Catalysed by ketol-acid reductoisomerase: ilvC.
* Alternative to steps 2-3: (S)-2-Acetolactate => (R)-2,3-Dihydroxy-3-methylbutanoate. (R)-2,3-Dihydroxy-3-methylbutanoate + NADP+ <=> (S)-2-Acetolactate + NADPH + H+ (R04439, EC 1.1.1.86). Catalysed by ketol-acid reductoisomerase: ilvC.
(4) (R)-2,3-Dihydroxy-3-methylbutanoate => 3-Methyl-2-oxobutanoic acid. (R)-2,3-Dihydroxy-3-methylbutanoate <=> 3-Methyl-2-oxobutanoic acid + H2O (R04441, EC 4.2.1.9). Catalysed by dihydroxy-acid dehydratase: ilvD (CPRO_09430).
(5) 3-Methyl-2-oxobutanoic acid <=> L-Valine. Reaction R01214. No gene is listed for this step.
(6) New starting compound: 2-Oxobutanoate => (S)-2-Aceto-2-hydroxybutanoate. Pyruvate + 2-Oxobutanoate <=> (S)-2-Aceto-2-hydroxybutanoate + CO2 (R08648, EC 2.2.1.6). Catalysed by acetolactate synthase I/II/III large subunit: ilvG; acetolactate synthase I/III small subunit: ilvH.
(7) (S)-2-Aceto-2-hydroxybutanoate <=> (R)-3-Hydroxy-3-methyl-2-oxopentanoate (R05069, EC 1.1.1.86). Catalysed by ketol-acid reductoisomerase: ilvC.
(8) (R)-3-Hydroxy-3-methyl-2-oxopentanoate => (R)-2,3-Dihydroxy-3-methylpentanoate. (R)-2,3-Dihydroxy-3-methylpentanoate + NADP+ <=> (R)-3-Hydroxy-3-methyl-2-oxopentanoate + NADPH + H+ (R05068, EC 1.1.1.86). Catalysed by ketol-acid reductoisomerase: ilvC.
(9) (R)-2,3-Dihydroxy-3-methylpentanoate => (S)-3-Methyl-2-oxopentanoic acid. (R)-2,3-Dihydroxy-3-methylpentanoate <=> (S)-3-Methyl-2-oxopentanoic acid + H2O (R05070, EC 4.2.1.9). Catalysed by dihydroxy-acid dehydratase: ilvD.
(10) (S)-3-Methyl-2-oxopentanoic acid <=> L-Isoleucine. Reaction R02199. No gene is listed for this step.

Isoleucine biosynthesis, pyruvate => 2-oxobutanoate (module M00535, partly present):
(1) Pyruvate => (R)-2-Methylmalate. Reaction R07399. No gene is listed for this step.
(2) (R)-2-Methylmalate => 2-Methylmaleate. (R)-2-Methylmalate <=> 2-Methylmaleate + H2O (R03896, EC 4.2.1.35). Catalysed by 3-isopropylmalate/(R)-2-methylmalate dehydratase large subunit: dmdA; 3-isopropylmalate/(R)-2-methylmalate dehydratase small subunit: dmdB.
(3) 2-Methylmaleate => D-erythro-3-Methylmalate. 2-Methylmaleate + H2O <=> D-erythro-3-Methylmalate (R03898, EC 4.2.1.35). Catalysed by 3-isopropylmalate/(R)-2-methylmalate dehydratase large subunit: dmdA; 3-isopropylmalate/(R)-2-methylmalate dehydratase small subunit: dmdB.
(4) D-erythro-3-Methylmalate => 2-Oxobutanoate. 2-Oxobutanoate + CO2 + NADH + H+ <=> D-erythro-3-Methylmalate + NAD+ (R00994, EC 1.1.1.85). Catalysed by 3-isopropylmalate dehydrogenase: leuB.

Further reactions:
* L-Aspartate => 4-Phospho-L-aspartate. ATP + L-Aspartate <=> ADP + 4-Phospho-L-aspartate (R00480, EC 2.7.2.4). Catalysed by aspartate kinase: lysC (CPRO_04620), yclM (CPRO_20190).
* 4-Phospho-L-aspartate => L-Aspartate 4-semialdehyde. L-Aspartate 4-semialdehyde + Orthophosphate + NADP+ <=> 4-Phospho-L-aspartate + NADPH + H+ (R02291, EC 1.2.1.11). Catalysed by aspartate-semialdehyde dehydrogenase: asd (CPRO_07140).
* Links 2-Oxoglutarate + L-Phenylalanine and L-Glutamate + Phenylpyruvate. L-Phenylalanine + 2-Oxoglutarate <=> Phenylpyruvate + L-Glutamate (R00694, EC 2.6.1.1). Catalysed by aspartate aminotransferase: CPRO_07280, CPRO_24940; aspartate aminotransferase: aspC_1 (CPRO_11880), aspC_2 (CPRO_15860).
* Links 2-Oxoglutarate + L-Tyrosine and L-Glutamate + 3-(4-Hydroxyphenyl)pyruvate. L-Tyrosine + 2-Oxoglutarate <=> 3-(4-Hydroxyphenyl)pyruvate + L-Glutamate (R00734, EC 2.6.1.1). Catalysed by aspartate aminotransferase: CPRO_07280, CPRO_24940; aspartate aminotransferase: aspC_1, aspC_2.
* 2-Oxoglutarate => Succinyl-CoA. 2 Reduced ferredoxin + Succinyl-CoA + CO2 + 2 H+ <=> 2 Oxidized ferredoxin + 2-Oxoglutarate + CoA (R01197, EC 1.2.7.11, 1.2.7.3). Catalysed by 2-oxoglutarate/2-oxoacid ferredoxin oxidoreductase subunit alpha: padG_1; 2-oxoglutarate/2-oxoacid ferredoxin oxidoreductase subunit beta: korB; 2-oxoglutarate ferredoxin oxidoreductase subunit delta: ndhI_1 (CPRO_08290); 2-oxoglutarate ferredoxin oxidoreductase subunit gamma: porC_1 (CPRO_08320).
* 2-Oxoglutarate => Succinyl-CoA. 2-Oxoglutarate + CoA + NAD+ <=> Succinyl-CoA + CO2 + NADH + H+ (R08549, EC 1.2.1.105). Catalysed by dihydrolipoyl dehydrogenase: lpd_1, pdhD_1, lpd_2, pdhD_2.
* 2-Oxoadipate => Glutaryl-CoA. 2-Oxoadipate + CoA + NAD+ <=> Glutaryl-CoA + CO2 + NADH + H+ (R01933, EC 1.2.1.-). Catalysed by dihydrolipoyl dehydrogenase: lpd_1, pdhD_1, lpd_2, pdhD_2.
* 2-Oxoadipate <=> L-2-Aminoadipate. L-2-Aminoadipate + 2-Oxoglutarate <=> 2-Oxoadipate + L-Glutamate (R01939, EC 2.6.1.39). Catalysed by 2-aminoadipate transaminase: lysN_3 (CPRO_29450), lysN_4 (CPRO_29460).
* 3-Methyl-2-oxobutanoic acid => 2-Methylpropanoyl-CoA. 3-Methyl-2-oxobutanoic acid + CoA + NAD+ <=> 2-Methylpropanoyl-CoA + CO2 + NADH + H+ (R01210, EC 1.2.1.25). Catalysed by dihydrolipoyl dehydrogenase: lpd_1, pdhD_1, lpd_2, pdhD_2.
* 2-Oxobutanoate => Propanoyl-CoA. 2 Oxidized ferredoxin + 2-Oxobutanoate + CoA <=> 2 Reduced ferredoxin + Propanoyl-CoA + CO2 + 2 H+ (R01199, EC 1.2.7.1). Catalysed by pyruvate ferredoxin oxidoreductase alpha subunit: padG_2; pyruvate ferredoxin oxidoreductase beta subunit: porB; pyruvate ferredoxin oxidoreductase delta subunit: porD_1; pyruvate ferredoxin oxidoreductase gamma subunit: porC_2.
* (S)-3-Methyl-2-oxopentanoic acid => (S)-2-Methylbutanoyl-CoA. (S)-3-Methyl-2-oxopentanoic acid + CoA + NAD+ <=> (S)-2-Methylbutanoyl-CoA + CO2 + NADH + H+ (R03171, EC 1.2.1.25). Catalysed by dihydrolipoyl dehydrogenase: lpd_1, pdhD_1, lpd_2, pdhD_2.
* Oxaloacetate <=> L-Aspartate. L-Aspartate + 2-Oxoglutarate <=> Oxaloacetate + L-Glutamate (R00355, EC 2.6.1.1). Catalysed by aspartate aminotransferase: CPRO_07280, CPRO_24940; aspartate aminotransferase: aspC_1, aspC_2.
* alpha-Isopropylmalate => (2R,3S)-3-Isopropylmalate. (2R,3S)-3-Isopropylmalate <=> alpha-Isopropylmalate (R10170, EC 4.2.1.33). Catalysed by 3-isopropylmalate/(R)-2-methylmalate dehydratase large subunit: dmdA; 3-isopropylmalate/(R)-2-methylmalate dehydratase small subunit: dmdB.
* (2R,3S)-3-Isopropylmalate => 4-Methyl-2-oxopentanoate. (2R,3S)-3-Isopropylmalate + NAD+ <=> 4-Methyl-2-oxopentanoate + CO2 + NADH + H+ (R10052, EC 1.1.1.85). Catalysed by 3-isopropylmalate dehydrogenase: leuB.
* 4-Methyl-2-oxopentanoate => 3-Methylbutanoyl-CoA. 4-Methyl-2-oxopentanoate + CoA + NAD+ <=> 3-Methylbutanoyl-CoA + CO2 + NADH + H+ (R01651, EC 1.2.1.25). Catalysed by dihydrolipoyl dehydrogenase: lpd_1, pdhD_1, lpd_2, pdhD_2.
* L-Alanine <=> Pyruvate. L-Alanine + Glyoxylate <=> Pyruvate + Glycine (R00369, EC 2.6.1.-). Catalysed by 2-aminoadipate transaminase: lysN_3, lysN_4.
* 2-(2'-Methylthio)ethylmalic acid <=> 3-(2'-Methylthio)ethylmalic acid (R08620, EC 4.2.1.170). Catalysed by 3-isopropylmalate/(R)-2-methylmalate dehydratase large subunit: dmdA.
* 2-(3'-Methylthio)propylmalic acid <=> 3-(3'-Methylthio)propylmalic acid (R08624, EC 4.2.1.170). Catalysed by 3-isopropylmalate/(R)-2-methylmalate dehydratase large subunit: dmdA.
* 2-(4'-Methylthio)butylmalic acid <=> 3-(4'-Methylthio)butylmalic acid (R08628, EC 4.2.1.170). Catalysed by 3-isopropylmalate/(R)-2-methylmalate dehydratase large subunit: dmdA.
* 2-(5'-Methylthio)pentylmalic acid <=> 3-(5'-Methylthio)pentylmalic acid (R08634, EC 4.2.1.170). Catalysed by 3-isopropylmalate/(R)-2-methylmalate dehydratase large subunit: dmdA.
* 2-(6'-Methylthio)hexylmalic acid <=> 3-(6'-Methylthio)hexylmalic acid (R08641, EC 4.2.1.170). Catalysed by 3-isopropylmalate/(R)-2-methylmalate dehydratase large subunit: dmdA.
* 2-(7'-Methylthio)heptylmalic acid <=> 3-(7'-Methylthio)heptylmalic acid (R08645, EC 4.2.1.170). Catalysed by 3-isopropylmalate/(R)-2-methylmalate dehydratase large subunit: dmdA.

Modules complete in this genome:
* Ornithine biosynthesis, glutamate => ornithine (M00028)
* Citrate cycle, first carbon oxidation, oxaloacetate => 2-oxoglutarate (M00010)
* Leucine biosynthesis, 2-oxoisovalerate => 2-oxoisocaproate (M00432)
* Pyruvate oxidation, pyruvate => acetyl-CoA (M00307)
